Fluorobenzoate degradation in Escherichia coli MP021017 2
Subsystem of AGORA2 Escherichia coli MP021017 2, a genome-scale metabolic model of Escherichia coli MP021017 2, version 2.01. It holds 3 reactions and 1 gene.

- 3-Fluorocyclohexadiene-cis,cis-1,2-diol-1-carboxylate + NAD+ => 3-Fluorocatechol + CO2 + NADH in the cytosol. 3-fluorocyclohexadiene-cis,cis-1,2-diol-1-carboxylate:NAD+oxidoreductase (decarboxylating), encoded by WP_000347657.1.
- 4-Fluorocyclohexadiene-cis,cis-1,2-diol-1-carboxylate + NAD+ <=> 4-Fluorocatechol + CO2 + NADH in the cytosol. 4-fluorocyclohexadiene-cis,cis-1,2-diol-1-carboxylate:NAD+oxidoreductase (decarboxylating), encoded by WP_000347657.1.
- 5-Fluorocyclohexadiene-cis,cis-1,2-diol-1-carboxylate + NAD+ <=> 4-Fluorocatechol + CO2 + NADH in the cytosol. 5-Fluorocyclohexadiene-cis,cis-1,2-diol-1-carboxylate:NAD+oxidoreductase (decarboxylating), encoded by WP_000347657.1.